glycogen degradation I in an organism or community that the file does not name
Subsystem of Leptolyngbya_sp.O-77 (paromita98/RECONSTRUCTION-OF-GENOME-SCALE-METABOLIC-MODEL), a genome-scale metabolic model of an organism or community that the file does not name. It holds 24 reactions and 8 genes.

- H2O + Sucrose => D-Glucose + D-Fructose in the cytosol. sucrose glucohydrolase (EC 3.2.1.26, 3.2.1.48), encoded by NZ_AP017367_1_4075542_4076963 or NZ_AP017367_1_869567_870886.
- D-Glucose + ATP => H+ + ADP + D-glucose-6-phosphate in the cytosol. ATP:D-glucose 6-phosphotransferase (EC 2.7.1.1, 2.7.1.2), encoded by NZ_AP017367_1_584197_585234.
- Glucose-1-phosphate <=> D-glucose-6-phosphate in the cytosol. alpha-D-Glucose 1-phosphate 1,6-phosphomutase (EC 5.4.2.2, 2.7.5.1), encoded by NZ_AP017367_1_5402901_5401276.
- Maltose + Amylotriose <=> D-Glucose + Maltotetraose in the cytosol. Amylomaltase (maltotriose) (EC 2.4.1.25, 2.4.1.3), encoded by NZ_AP017367_1_3990525_3991793.
- Maltose + Maltotetraose <=> D-Glucose + Maltopentaose in the cytosol. Amylomaltase (maltotetraose) (EC 2.4.1.25, 2.4.1.3), encoded by NZ_AP017367_1_3990525_3991793.
- Maltose + Maltopentaose <=> D-Glucose + Maltohexaose in the cytosol. Amylomaltase (maltopentaose) (EC 2.4.1.25, 2.4.1.3), encoded by NZ_AP017367_1_3990525_3991793.
- Maltose + Maltohexaose <=> D-Glucose + Maltoheptaose in the cytosol. Amylomaltase (maltohexaose) (EC 2.4.1.25, 2.4.1.3), encoded by NZ_AP017367_1_3990525_3991793.
- Ribose 1-phosphate <=> ribose-5-phosphate in the cytosol. D-Ribose 1,5-phosphomutase (EC 5.4.2.2, 2.7.5.1), encoded by NZ_AP017367_1_5402901_5401276.
- alpha-D-Hexose 1-phosphate <=> alpha-D-Hexose 6-phosphate in the cytosol. alpha-D-Hexose 1-phosphate 1,6-phosphomutase (EC 5.4.2.2, 2.7.5.1), encoded by NZ_AP017367_1_5402901_5401276.
- H2O + Amylotriose => D-Glucose + Maltose in the cytosol. Maltodextrin glucosidase (maltotriose) (EC 3.2.1.20), encoded by NZ_AP017367_1_4075542_4076963.
- H2O + Maltose => 2 D-Glucose in the cytosol. maltose glucohydrolase (EC 3.2.1.20), encoded by NZ_AP017367_1_4075542_4076963.
- Phosphate + Starch => Glucose-1-phosphate + Amylose in the cytosol. 1,4-alpha-D-Glucan:orthophosphate alpha-D-glucosyltransferase (EC 2.4.1.1), encoded by NZ_AP017367_1_1868780_1871200 or NZ_AP017367_1_482467_480035 or NZ_AP017367_1_5177287_5179617.
- Phosphate + branching glycogen <=> Glucose-1-phosphate + glycogen(n-1)branch in the cytosol. glycogen phosphorylase (EC 2.4.1.1), encoded by NZ_AP017367_1_1868780_1871200 or NZ_AP017367_1_482467_480035 or NZ_AP017367_1_5177287_5179617.
- Glucose-1-phosphate <=> beta-D-Glucose 6-phosphate in the cytosol. alpha-D-glucose 1,6-phosphomutase (EC 5.4.2.2, 2.7.5.1), encoded by NZ_AP017367_1_5402901_5401276.
- 5 H2O + Dextrin => 6 D-Glucose in the cytosol. Maltodextrin glucosidase (dextrin) (EC 3.2.1.20), encoded by NZ_AP017367_1_4075542_4076963.
- H2O + alpha-Maltose => 2 ALPHA-D-GLUCOSE in the cytosol. maltose glucohydrolase (EC 3.2.1.20), encoded by NZ_AP017367_1_4075542_4076963.
- ATP + ALPHA-D-GLUCOSE => H+ + ADP + 6-O-phosphonato-alpha-D-glucopyranose in the cytosol. ATP:alpha-D-glucose 6-phosphotransferase (EC 2.7.1.1, 2.7.1.2), encoded by NZ_AP017367_1_584197_585234.
- H2O + beta-Maltose => 2 ALPHA-D-GLUCOSE in the cytosol. maltose glucohydrolase (EC 3.2.1.20), encoded by NZ_AP017367_1_4075542_4076963.
- H2O + Sucrose => beta-D-Glucose + D-Fructose in the cytosol. sucrose glucohydrolase (EC 3.2.1.20), encoded by NZ_AP017367_1_4075542_4076963.
- beta-D-Glucose + ATP => H+ + ADP + beta-D-Glucose 6-phosphate in the cytosol. ATP:beta-D-glucose 6-phosphotransferase (EC 2.7.1.1, 2.7.1.2), encoded by NZ_AP017367_1_584197_585234.
- H2O + Sucrose => D-Fructose + ALPHA-D-GLUCOSE in the cytosol. sucrose glucohydrolase (EC 3.2.1.20), encoded by NZ_AP017367_1_4075542_4076963.
- Ribose 1-phosphate <=> alpha-D-Ribose 5-phosphate in the cytosol. D-Ribose 1,5-phosphomutase (EC 5.4.2.2, 2.7.5.1), encoded by NZ_AP017367_1_5402901_5401276.
- Phosphate + Dextrin => Glucose-1-phosphate + Amylose in the cytosol. R06185 (EC 2.4.1.1), encoded by NZ_AP017367_1_1868780_1871200 or NZ_AP017367_1_482467_480035 or NZ_AP017367_1_5177287_5179617.
- 3 H2O + Maltodextrin => 4 D-Glucose in the cytosol. maltodextrin glucosidase (EC 3.2.1.20), encoded by NZ_AP017367_1_4075542_4076963.